EMBL GEMs Phocaeicola abscessus CCUG 55929: Anaplerotic Reactions
Organism: Phocaeicola abscessus CCUG 55929
4 reactions and 3 genes.
The model file names no subsystems; reactions are grouped by the subsystem or pathway that their identifiers have in BiGG, VMH, KEGG or MetaCyc, so a group may be only a fragment of its pathway.

1. Malic enzyme (NADP), EC 1.1.1.40
   L-Malate + NADP+ => CO2 + NADPH + Pyruvate  (cytosol)
   Genes: BN102_RS05155

2. Inorganic diphosphatase, EC 3.6.1.1
   H2O + Diphosphate => H+ + 2 Phosphate  (cytosol)
   Genes: surE

3. Inorganic triphosphatase, EC 3.6.1.25
   H2O + Inorganic triphosphate => H+ + Phosphate + Diphosphate  (cytosol)
   Genes: surE

4. Phosphoenolpyruvate carboxykinase, EC 4.1.1.49
   ATP + Oxaloacetate => ADP + CO2 + Phosphoenolpyruvate  (cytosol)
   Genes: pckA

Genes: BN102_RS05155, surE, pckA